One subsystem of MAG4 (Sahak212/metabolic_models), a genome-scale metabolic model of an organism or community that the file does not name: 7 reactions and 4 genes.

- 2-Oxoglutarate + L-Aspartate <-> L-Glutamate + Oxaloacetate in the cytosol. L-Aspartate:2-oxoglutarate aminotransferase (EC 2.6.1.1), encoded by contig_4_66161_64986 or contig_4_1493934_1492810.
- 2-Oxoglutarate + L-Phenylalanine <-> L-Glutamate + Phenylpyruvate in the cytosol. L-Phenylalanine:2-oxoglutarate aminotransferase (EC 2.6.1.1, 2.6.1.57, 2.6.1.27), encoded by contig_2_629417_630523 or contig_4_66161_64986 or contig_4_67577_66426 or contig_4_1493934_1492810.
- 2-Oxoglutarate + L-Tyrosine <-> L-Glutamate + p-hydroxyphenylpyruvate in the cytosol. L-Tyrosine:2-oxoglutarate aminotransferase (EC 2.6.1.1), encoded by contig_2_629417_630523 or contig_4_66161_64986 or contig_4_67577_66426 or contig_4_1493934_1492810.
- 2-Oxoglutarate + L-Cysteine <-> L-Glutamate + Mercaptopyruvate in the cytosol. L-Cysteine:2-oxoglutarate aminotransferase (EC 2.6.1.1), encoded by contig_4_66161_64986 or contig_4_1493934_1492810.
- 2-Oxoglutarate + L-Cysteate <-> L-Glutamate + 3-Sulfopyruvate in the cytosol. L-Cysteate:2-oxoglutarate aminotransferase (EC 2.6.1.1), encoded by contig_4_66161_64986 or contig_4_1493934_1492810.
- 2-Oxoglutarate + 3-Sulfinoalanine <-> L-Glutamate + 3-Sulfinopyruvate in the cytosol. 3-Sulfino-L-alanine:2-oxoglutarate aminotransferase (EC 2.6.1.1), encoded by contig_4_66161_64986 or contig_4_1493934_1492810.
- 2-Oxoglutarate + (2S,4R)-2-amino-4-hydroxypentanedioate <-> L-Glutamate + (2R)-2-hydroxy-4-oxopentanedioate in the cytosol. L-erythro-4-Hydroxyglutamate:2-oxoglutarate aminotransferase (EC 2.6.1.1), encoded by contig_4_66161_64986 or contig_4_1493934_1492810.

Subsystem: L-aspartate biosynthesis